AGORA2 Acinetobacter radioresistens SH164: genome-scale metabolic model of Acinetobacter radioresistens SH164 (version 2.01)
AGORA2 reconstructs the metabolism of human-associated microbes: drafts from KBase/ModelSEED refined with the DEMETER pipeline (Heinken et al. 2023, PMID 36658342).

The model has 1721 reactions, 1753 metabolites and 1083 genes. Metabolites by compartment: cytosol 1507, extracellular space 123, periplasm 123.

Subsystems (reactions, genes):
- Transport, periplasmatic: 247, 0
- Glycerophospholipid metabolism: 190, 61
- Exchange/demand reaction: 135, 114
- Fatty acid synthesis: 129, 49
- Nucleotide interconversion: 60, 46
- Xenobiotics metabolism: 44, 49
- Valine, leucine, and isoleucine metabolism: 39, 64
- Cell wall biosynthesis: 36, 31
- Arginine and proline metabolism: 32, 56
- Folate metabolism: 30, 30
- Lipopolysaccharide biosynthesis: 30, 21
- Phenylalanine metabolism: 25, 31
- Glycolysis/gluconeogenesis: 24, 50
- Flavonoid, isoflavonoid, and polyphenol metabolism: 24, 25
- Reactions with no subsystem: 22, 11
- Pyruvate metabolism: 21, 48
- NAD metabolism: 21, 27
- Fatty acid oxidation: 19, 32
- Glycine, serine, alanine, and threonine metabolism: 19, 37
- Citric acid cycle: 18, 25
- Methionine and cysteine metabolism: 18, 23
- Peptide metabolism: 18, 5
- Terpenoid backbone biosynthesis: 17, 15
- Lysine metabolism: 16, 20
- Ubiquinone and other terpenoid-quinone biosynthesis: 15, 9
- Biotin metabolism: 15, 8
- Tryptophan metabolism: 15, 39
- Histidine metabolism: 15, 25
- Propanoate metabolism: 14, 28
- Butanoate metabolism: 14, 31
- Vitamin B6 metabolism: 14, 14
- Miscellaneous: 14, 40
- Vitamin B12 metabolism: 14, 8
- Thiamine metabolism: 14, 15
- Aminosugar metabolism: 13, 16
- Vitamin B2 metabolism: 13, 18
- Pentose phosphate pathway: 13, 12
- Benzoate degradation: 12, 20
- CoA synthesis: 12, 10
- Purine synthesis: 12, 12
- Purine catabolism: 11, 16
- Glutamate metabolism: 10, 14
- Sulfur metabolism: 10, 20
- Pyrimidine catabolism: 9, 11
- Tyrosine metabolism: 9, 29
- Fructose and mannose metabolism: 9, 16
- Alanine and aspartate metabolism: 9, 13
- Pyrimidine synthesis: 9, 18
- Drug metabolism: 9, 1
- Heme synthesis: 9, 8
- Glyoxylate and dicarboxylate metabolism: 9, 22
- Inositol phosphate metabolism: 9, 13
- Beta-alanine metabolism: 8, 19
- Glutathione metabolism: 8, 14
- Urea cycle: 8, 12
- Pentose and glucuronate interconversions: 7, 10
- Aminobenzoate degradation: 5, 6
- Nucleotide sugar metabolism: 5, 6
- N-glycan degradation: 5, 5
- Cholesterol metabolism: 5, 7
- Unassigned: 5, 6
- Toluene degradation: 4, 7
- Nucleotide salvage pathway: 4, 5
- Atrazine degradation: 4, 6
- Phenylpropanoid biosynthesis: 4, 2
- Galactose metabolism: 4, 10
- Bile acid metabolism: 4, 6
- Methane metabolism: 4, 5
- O-glycan degradation: 4, 1
- Vitamin A metabolism: 4, 15
- Others: 4, 8
- Steroid metabolism: 3, 7
- Tetrahydrobiopterin metabolism: 3, 2
- Sphingolipid metabolism: 3, 1
- Fatty acid biosynthesis: 3, 5
- Naphthalene degradation: 3, 5
- Porphyrin and chlorophyll metabolism: 3, 1
- Starch and sucrose metabolism: 3, 4
- ROS detoxification: 3, 10
- Zeatin biosynthesis: 2, 2
- Fluorobenzoate degradation: 2, 4
- Carbon fixation pathways in prokaryotes: 2, 11
- Squalene and cholesterol synthesis: 2, 3
- tRNA Charging: 2, 3
- Geraniol degradation: 2, 7
- Histone phosphorylation: 2, 4
- Limonene and pinene degradation: 2, 2
- Primary amine metabolism: 2, 3
- Nitrogen metabolism: 2, 1
- Bile acid synthesis: 2, 14
- Isoquinoline alkaloid biosynthesis: 2, 6
- Xylene degradation: 1, 1
- Plant polysaccharide degradation: 1, 1
- C5-branched dibasic acid metabolism: 1, 2
- Diphthamide synthesis: 1, 1
- Arachidonic acid metabolism: 1, 3
- Ascorbate and aldarate metabolism: 1, 1
- D-Arginine and D-ornithine metabolism: 1, 2
- Cyanoamino acid metabolism: 1, 2
- CoA catabolism: 1, 2
- Oxidative phosphorylation: 1, 1
- Selenoamino acid metabolism: 1, 1
- Taurine and hypotaurine metabolism: 1, 2